Carbon metabolism - Clostridium pasteurianum BC1
KEGG pathway cpas01200
Organism: Clostridium pasteurianum BC1 (Prokaryotes > Bacteria > Clostridia > Clostridium)
Derived from the reference map by orthology, which does not show that the pathway is active here.
Class: Pathway map

[Glycolysis (Embden-Meyerhof pathway), glucose => pyruvate (module M00001, complete in this genome)]
Step 1: alpha-D-Glucose => alpha-D-Glucose 6-phosphate. ATP + alpha-D-Glucose <=> ADP + alpha-D-Glucose 6-phosphate (R01786, EC 2.7.1.2). Catalysed by glucokinase: Clopa_3905, Clopa_3919, Clopa_3927.
Step 2: alpha-D-Glucose 6-phosphate <=> D-Fructose 6-phosphate (R13199, EC 5.3.1.9). Catalysed by glucose-6-phosphate isomerase: Clopa_1401, Clopa_4421.
Step 3: D-Fructose 6-phosphate => D-Fructose 1,6-bisphosphate. ATP + D-Fructose 6-phosphate <=> ADP + D-Fructose 1,6-bisphosphate (R00756, EC 2.7.1.11). Catalysed by 6-phosphofructokinase 1: Clopa_1337, Clopa_3574, Clopa_4020.
Step 4: D-Fructose 1,6-bisphosphate <=> Glycerone phosphate + D-Glyceraldehyde 3-phosphate (R01068, EC 4.1.2.13). Catalysed by fructose-bisphosphate aldolase, class I: Clopa_3783; fructose-bisphosphate aldolase, class II: Clopa_1251.
Step 5: Glycerone phosphate <=> D-Glyceraldehyde 3-phosphate. D-Glyceraldehyde 3-phosphate <=> Glycerone phosphate (R01015, EC 5.3.1.1). Catalysed by triosephosphate isomerase (TIM): Clopa_3634.
Step 6: D-Glyceraldehyde 3-phosphate <=> 3-Phospho-D-glyceroyl phosphate. D-Glyceraldehyde 3-phosphate + Orthophosphate + NAD+ <=> 3-Phospho-D-glyceroyl phosphate + NADH + H+ (R01061, EC 1.2.1.12). Catalysed by glyceraldehyde 3-phosphate dehydrogenase (phosphorylating): Clopa_3636.
Step 7: 3-Phospho-D-glyceroyl phosphate <=> 3-Phospho-D-glycerate. ATP + 3-Phospho-D-glycerate <=> ADP + 3-Phospho-D-glyceroyl phosphate (R01512, EC 2.7.2.3). Catalysed by phosphoglycerate kinase: Clopa_3635.
Step 8: 3-Phospho-D-glycerate <=> 2-Phospho-D-glycerate. 2-Phospho-D-glycerate <=> 3-Phospho-D-glycerate (R01518, EC 5.4.2.11, 5.4.2.12). Catalysed by 2,3-bisphosphoglycerate-dependent phosphoglycerate mutase: Clopa_1319; 2,3-bisphosphoglycerate-independent phosphoglycerate mutase: Clopa_3633.
Step 9: 2-Phospho-D-glycerate <=> Phosphoenolpyruvate. 2-Phospho-D-glycerate <=> Phosphoenolpyruvate + H2O (R00658, EC 4.2.1.11). Catalysed by enolase 1/2/3: Clopa_3632.
Step 10: Phosphoenolpyruvate => Pyruvate. ATP + Pyruvate <=> ADP + Phosphoenolpyruvate (R00200, EC 2.7.1.40). Catalysed by pyruvate kinase: Clopa_0640, Clopa_3255, Clopa_3573.

[Pentose phosphate pathway, non-oxidative phase, fructose-6P => ribose-5P (module M00007, complete in this genome)]
Step 1: D-Fructose 6-phosphate + D-Glyceraldehyde 3-phosphate <=> D-Erythrose 4-phosphate + D-Xylulose 5-phosphate (R01067, EC 2.2.1.1). Catalysed by transketolase: Clopa_0950, Clopa_0951, Clopa_3603, Clopa_3604, Clopa_4030, Clopa_4031, Clopa_4401.
Step 2: D-Erythrose 4-phosphate + D-Fructose 6-phosphate <=> Sedoheptulose 7-phosphate + D-Glyceraldehyde 3-phosphate. Sedoheptulose 7-phosphate + D-Glyceraldehyde 3-phosphate <=> D-Erythrose 4-phosphate + D-Fructose 6-phosphate (R08575, EC 2.2.1.2). Catalysed by transaldolase: Clopa_4235.
Step 3: Sedoheptulose 7-phosphate + D-Glyceraldehyde 3-phosphate <=> D-Ribose 5-phosphate + D-Xylulose 5-phosphate (R01641, EC 2.2.1.1). Catalysed by transketolase: Clopa_0950, Clopa_0951, Clopa_3603, Clopa_3604, Clopa_4030, Clopa_4031, Clopa_4401.
Step 4: D-Xylulose 5-phosphate <=> D-Ribulose 5-phosphate. D-Ribulose 5-phosphate <=> D-Xylulose 5-phosphate (R01529, EC 5.1.3.1). Catalysed by ribulose-phosphate 3-epimerase: Clopa_2457, Clopa_4028.
Step 5: D-Ribulose 5-phosphate <=> D-Ribose 5-phosphate. D-Ribose 5-phosphate <=> D-Ribulose 5-phosphate (R01056, EC 5.3.1.6). Catalysed by ribose 5-phosphate isomerase A: Clopa_3620; ribose 5-phosphate isomerase B: Clopa_0387, Clopa_0948, Clopa_3966, Clopa_4021.

[Citrate cycle, first carbon oxidation, oxaloacetate => 2-oxoglutarate (module M00010, complete in this genome)]
Step 1: Oxaloacetate + Acetyl-CoA <=> Citrate. Citrate + CoA <=> Acetyl-CoA + H2O + Oxaloacetate (R00351, EC 2.3.3.3). Catalysed by citrate (Re)-synthase: Clopa_3429.
Step 2: Citrate => Isocitrate. Citrate <=> cis-Aconitate + H2O (R01325, EC 4.2.1.3). Catalysed by aconitate hydratase A / 2-methylisocitrate dehydratase: Clopa_3428. Then: Isocitrate <=> cis-Aconitate + H2O (R01900, EC 4.2.1.3). Catalysed by aconitate hydratase A / 2-methylisocitrate dehydratase: Clopa_3428. Alternatively: Citrate <=> Isocitrate (R01324, EC 4.2.1.3). Catalysed by aconitate hydratase A / 2-methylisocitrate dehydratase: Clopa_3428.
Step 3: Isocitrate <=> 2-Oxoglutarate. Isocitrate + NAD+ <=> 2-Oxoglutarate + CO2 + NADH + H+ (R00709, EC 1.1.1.41). Catalysed by isocitrate dehydrogenase (NAD+): Clopa_3427.

[Cysteine biosynthesis, serine => cysteine (module M00021, complete in this genome)]
Step 1: L-Serine => O-Acetyl-L-serine. L-Serine + Acetyl-CoA <=> O-Acetyl-L-serine + CoA (R00586, EC 2.3.1.30). Catalysed by serine O-acetyltransferase: Clopa_0445, Clopa_0866, Clopa_1274.
Step 2: O-Acetyl-L-serine + Hydrogen sulfide => L-Cysteine. O-Acetyl-L-serine + Hydrogen sulfide <=> L-Cysteine + Acetate (R00897, EC 2.5.1.47). Catalysed by cysteine synthase: Clopa_0533, Clopa_1757, Clopa_3188, Clopa_4043, Clopa_4192, Clopa_4205.

[Phosphate acetyltransferase-acetate kinase pathway, acetyl-CoA => acetate (module M00579, complete in this genome)]
Step 1: Acetyl-CoA <=> Acetyl phosphate. Acetyl-CoA + Orthophosphate <=> CoA + Acetyl phosphate (R00230, EC 2.3.1.8). Catalysed by phosphate acetyltransferase: Clopa_2469.
Step 2: Acetyl phosphate <=> Acetate. ATP + Acetate <=> ADP + Acetyl phosphate (R00315, EC 2.7.2.1). Catalysed by acetate kinase: Clopa_2470.

[Reductive pentose phosphate cycle (Calvin cycle) (module M00165, partly present)]
Step 1: CO2 + D-Ribulose 1,5-bisphosphate => 3-Phospho-D-glycerate. Reaction R00024. No gene is listed for this step.
Step 2: 3-Phospho-D-glycerate <=> 3-Phospho-D-glyceroyl phosphate. Reaction R01512 (Clopa_3635), as in step 7 of module M00001.
Step 3: 3-Phospho-D-glyceroyl phosphate <=> D-Glyceraldehyde 3-phosphate. Reaction R01061 (Clopa_3636), as in step 6 of module M00001.
Step 4: D-Glyceraldehyde 3-phosphate <=> Glycerone phosphate. Reaction R01015 (Clopa_3634), as in step 5 of module M00001.
Step 5: D-Glyceraldehyde 3-phosphate + Glycerone phosphate <=> D-Fructose 1,6-bisphosphate. Reaction R01068 (Clopa_3783, Clopa_1251), as in step 4 of module M00001.
Step 6: D-Fructose 1,6-bisphosphate => D-Fructose 6-phosphate. D-Fructose 1,6-bisphosphate + H2O <=> D-Fructose 6-phosphate + Orthophosphate (R00762, EC 3.1.3.11). Catalysed by fructose-1,6-bisphosphatase II: Clopa_1831.
Step 7: D-Fructose 6-phosphate + D-Glyceraldehyde 3-phosphate <=> D-Erythrose 4-phosphate + D-Xylulose 5-phosphate. Reaction R01067 (Clopa_0950, Clopa_0951, Clopa_3603, Clopa_3604, Clopa_4030, Clopa_4031, Clopa_4401), as in step 1 of module M00007.
Step 8: D-Erythrose 4-phosphate + Glycerone phosphate => Sedoheptulose 1,7-bisphosphate. Sedoheptulose 1,7-bisphosphate <=> Glycerone phosphate + D-Erythrose 4-phosphate (R01829, EC 4.1.2.13). Catalysed by fructose-bisphosphate aldolase, class I: Clopa_3783; fructose-bisphosphate aldolase, class II: Clopa_1251.
Step 9: From the product of step 7: D-Erythrose 4-phosphate + D-Fructose 6-phosphate <=> Sedoheptulose 7-phosphate + D-Glyceraldehyde 3-phosphate. Reaction R08575 (Clopa_4235), as in step 2 of module M00007.
Step 10: From the product of step 8: Sedoheptulose 1,7-bisphosphate => Sedoheptulose 7-phosphate. Reaction R01845. No gene is listed for this step.
Step 11: Sedoheptulose 7-phosphate + D-Glyceraldehyde 3-phosphate <=> D-Ribose 5-phosphate + D-Xylulose 5-phosphate. Reaction R01641 (Clopa_0950, Clopa_0951, Clopa_3603, Clopa_3604, Clopa_4030, Clopa_4031, Clopa_4401), as in step 3 of module M00007.
Step 12: D-Ribose 5-phosphate <=> D-Ribulose 5-phosphate. Reaction R01056 (Clopa_3620, Clopa_0387, Clopa_0948, Clopa_3966, Clopa_4021), as in step 5 of module M00007.
Step 13: From the product of step 11: D-Xylulose 5-phosphate <=> D-Ribulose 5-phosphate. Reaction R01529 (Clopa_2457, Clopa_4028), as in step 4 of module M00007.
Step 14: D-Ribulose 5-phosphate => D-Ribulose 1,5-bisphosphate. Reaction R01523. No gene is listed for this step.

[Reductive acetyl-CoA pathway (Wood-Ljungdahl pathway) (module M00377, partly present)]
Step 1: CO2 <=> CO. CO + H2O + 2 Oxidized ferredoxin <=> CO2 + 2 Reduced ferredoxin + 2 H+ (R07157, EC 1.2.7.4). Catalysed by anaerobic carbon-monoxide dehydrogenase iron sulfur subunit: Clopa_1483; anaerobic carbon-monoxide dehydrogenase catalytic subunit: Clopa_0057, Clopa_1484, Clopa_2128, Clopa_3232.
Step 2: From the substrate of step 1: CO2 => Formate. CO2 + Hydrogen <=> Formate (R12754, EC 1.17.98.5). Catalysed by formate dehydrogenase (hydrogenase) / hydrogen-dependent carbon dioxide reductase: Clopa_0987; FeS-containing electron transfer protein: Clopa_0990, Clopa_0991.
Step 3: Formate + Tetrahydrofolate => 10-Formyltetrahydrofolate. Tetrahydrofolate + Formate + ATP <=> ADP + Orthophosphate + 10-Formyltetrahydrofolate (R00943, EC 6.3.4.3). Catalysed by formate--tetrahydrofolate ligase: Clopa_4564.
Step 4: 10-Formyltetrahydrofolate => 5,10-Methenyltetrahydrofolate. 5,10-Methenyltetrahydrofolate + H2O <=> 10-Formyltetrahydrofolate + H+ (R01655, EC 3.5.4.9). Catalysed by methylenetetrahydrofolate dehydrogenase (NADP+) / methenyltetrahydrofolate cyclohydrolase: Clopa_2832; methenyltetrahydrofolate cyclohydrolase: Clopa_3023.
Step 5: 5,10-Methenyltetrahydrofolate => 5,10-Methylenetetrahydrofolate. 5,10-Methylenetetrahydrofolate + NADP+ <=> 5,10-Methenyltetrahydrofolate + NADPH (R01220, EC 1.5.1.5). Catalysed by methylenetetrahydrofolate dehydrogenase (NADP+) / methenyltetrahydrofolate cyclohydrolase: Clopa_2832.
Step 6: 5,10-Methylenetetrahydrofolate => 5-Methyltetrahydrofolate. 5-Methyltetrahydrofolate + NAD+ <=> 5,10-Methylenetetrahydrofolate + NADH + H+ (R07168, EC 1.5.1.54). Catalysed by methylenetetrahydrofolate reductase (NADH): Clopa_4821.
Step 7: CO + 5-Methyltetrahydrofolate => Tetrahydrofolate + Acetyl-CoA. Reaction R02289 then R08433 or R10243. No gene is listed for this step.

[Semi-phosphorylative Entner-Doudoroff pathway, gluconate => glycerate-3P (module M00308, partly present)]
Step 1: D-Gluconic acid => 2-Dehydro-3-deoxy-D-gluconate. Reaction R01538. No gene is listed for this step.
Step 2: 2-Dehydro-3-deoxy-D-gluconate => 2-Dehydro-3-deoxy-6-phospho-D-gluconate. ATP + 2-Dehydro-3-deoxy-D-gluconate <=> ADP + 2-Dehydro-3-deoxy-6-phospho-D-gluconate (R01541, EC 2.7.1.45). Catalysed by 2-dehydro-3-deoxygluconokinase: Clopa_2301, Clopa_4877.
Step 3: 2-Dehydro-3-deoxy-6-phospho-D-gluconate <=> D-Glyceraldehyde 3-phosphate + Pyruvate (R05605, EC 4.1.2.14). Catalysed by 2-dehydro-3-deoxyphosphogluconate aldolase / (4S)-4-hydroxy-2-oxoglutarate aldolase: Clopa_0712, Clopa_4878.
Step 4: D-Glyceraldehyde 3-phosphate <=> 3-Phospho-D-glyceroyl phosphate. Reaction R01061 (Clopa_3636), as in step 6 of module M00001.
Step 5: 3-Phospho-D-glyceroyl phosphate <=> 3-Phospho-D-glycerate. Reaction R01512 (Clopa_3635), as in step 7 of module M00001.

[Serine biosynthesis, glycerate-3P => serine (module M00020, partly present)]
Step 1: 3-Phospho-D-glycerate => 3-Phosphonooxypyruvate. 3-Phospho-D-glycerate + NAD+ <=> 3-Phosphonooxypyruvate + NADH + H+ (R01513, EC 1.1.1.95). Catalysed by D-3-phosphoglycerate dehydrogenase / 2-oxoglutarate reductase: Clopa_0018, Clopa_4720.
Step 2: 3-Phosphonooxypyruvate => O-Phospho-L-serine. Reaction R04173. No gene is listed for this step.
Step 3: O-Phospho-L-serine => L-Serine. O-Phospho-L-serine + H2O <=> L-Serine + Orthophosphate (R00582, EC 3.1.3.3). Catalysed by phosphoserine phosphatase: Clopa_2035.

[Further reactions]
* Acetyl-CoA => Malonyl-CoA. ATP + Acetyl-CoA + HCO3- <=> ADP + Orthophosphate + Malonyl-CoA (R00742, EC 6.4.1.2). Catalysed by acetyl-CoA carboxylase, biotin carboxylase subunit: Clopa_4806; acetyl-CoA carboxylase carboxyl transferase subunit alpha: Clopa_4804; acetyl-CoA carboxylase carboxyl transferase subunit beta: Clopa_4805; acetyl-CoA carboxylase biotin carboxyl carrier protein: Clopa_4808.
* Fumarate <=> (S)-Malate. (S)-Malate <=> Fumarate + H2O (R01082, EC 4.2.1.2). Catalysed by fumarate hydratase subunit alpha: Clopa_4472; fumarate hydratase subunit beta: Clopa_4471.
* 4-Hydroxybutyryl-CoA <=> Crotonoyl-CoA. 4-Hydroxybutyryl-CoA <=> Crotonoyl-CoA + H2O (R10782, EC 4.2.1.120). Catalysed by 4-hydroxybutyryl-CoA dehydratase / vinylacetyl-CoA-Delta-isomerase: Clopa_4009.
* Crotonoyl-CoA <=> (S)-3-Hydroxybutanoyl-CoA. (S)-3-Hydroxybutanoyl-CoA <=> Crotonoyl-CoA + H2O (R03026, EC 4.2.1.150). Catalysed by short-chain-enoyl-CoA hydratase: Clopa_1419.
* Acetoacetyl-CoA <=> Acetyl-CoA. 2 Acetyl-CoA <=> CoA + Acetoacetyl-CoA (R00238, EC 2.3.1.9). Catalysed by acetyl-CoA C-acetyltransferase: Clopa_2102, Clopa_3269, Clopa_4387.
* Acetyl-CoA <=> Pyruvate. 2 Reduced ferredoxin + Acetyl-CoA + CO2 + 2 H+ <=> 2 Oxidized ferredoxin + Pyruvate + CoA (R01196, EC 1.2.7.1, 1.2.7.11). Catalysed by 2-oxoglutarate/2-oxoacid ferredoxin oxidoreductase subunit alpha: Clopa_3689; 2-oxoglutarate/2-oxoacid ferredoxin oxidoreductase subunit beta: Clopa_3688; pyruvate-ferredoxin/flavodoxin oxidoreductase: Clopa_2984, Clopa_2985.
* Acetyl-CoA <=> Pyruvate. Pyruvate + CoA + Oxidized flavodoxin <=> Acetyl-CoA + CO2 + Reduced flavodoxin (R10866, EC 1.2.8.1). Catalysed by pyruvate-ferredoxin/flavodoxin oxidoreductase: Clopa_2984, Clopa_2985.
* Pyruvate => Phosphoenolpyruvate. ATP + Pyruvate + Orthophosphate <=> AMP + Phosphoenolpyruvate + Diphosphate (R00206, EC 2.7.9.1). Catalysed by pyruvate, orthophosphate dikinase: Clopa_2212.
* Pyruvate => Oxaloacetate. ATP + Pyruvate + HCO3- <=> ADP + Orthophosphate + Oxaloacetate (R00344, EC 6.4.1.1). Catalysed by pyruvate carboxylase: Clopa_4405.
* Succinyl-CoA <=> 2-Oxoglutarate. 2 Reduced ferredoxin + Succinyl-CoA + CO2 + 2 H+ <=> 2 Oxidized ferredoxin + 2-Oxoglutarate + CoA (R01197, EC 1.2.7.11, 1.2.7.3). Catalysed by 2-oxoglutarate/2-oxoacid ferredoxin oxidoreductase subunit alpha: Clopa_3689; 2-oxoglutarate/2-oxoacid ferredoxin oxidoreductase subunit beta: Clopa_3688; 2-oxoglutarate ferredoxin oxidoreductase subunit delta: Clopa_3690; 2-oxoglutarate ferredoxin oxidoreductase subunit gamma: Clopa_3687.
* Hydrogen peroxide => Oxygen. 2 Hydrogen peroxide <=> Oxygen + 2 H2O (R00009, EC 1.11.1.6). Catalysed by catalase: Clopa_0741.
* Glycine => L-Serine. 5,10-Methylenetetrahydrofolate + Glycine + H2O <=> Tetrahydrofolate + L-Serine (R00945, EC 2.1.2.1). Catalysed by glycine hydroxymethyltransferase: Clopa_2339.
* (S)-Malate <=> Pyruvate. (S)-Malate + NAD+ <=> Pyruvate + CO2 + NADH + H+ (R00214, EC 1.1.1.38). Catalysed by malate dehydrogenase (oxaloacetate-decarboxylating): Clopa_2033.
* Propanoyl-CoA => Propenoyl-CoA. Electron-transferring flavoprotein + Propanoyl-CoA <=> Reduced electron-transferring flavoprotein + Propenoyl-CoA (R04432, EC 1.3.8.1). Catalysed by butyryl-CoA dehydrogenase: Clopa_1420.
* D-Ribose 5-phosphate <=> 5-Phospho-alpha-D-ribose 1-diphosphate. ATP + D-Ribose 5-phosphate <=> AMP + 5-Phospho-alpha-D-ribose 1-diphosphate (R01049, EC 2.7.6.1). Catalysed by ribose-phosphate pyrophosphokinase: Clopa_1111, Clopa_4592.
* (Z)-But-2-ene-1,2,3-tricarboxylate <=> (2S,3R)-3-Hydroxybutane-1,2,3-tricarboxylate. (2S,3R)-3-Hydroxybutane-1,2,3-tricarboxylate <=> (Z)-But-2-ene-1,2,3-tricarboxylate + H2O (R04425, EC 4.2.1.99). Catalysed by aconitate hydratase A / 2-methylisocitrate dehydratase: Clopa_3428.
* Succinate semialdehyde <=> 4-Hydroxybutanoic acid. 4-Hydroxybutanoic acid + NAD+ <=> Succinate semialdehyde + NADH + H+ (R01644, EC 1.1.1.61). Catalysed by 4-hydroxybutyrate dehydrogenase: Clopa_4032, Clopa_4274.
* 4-Hydroxybutanoic acid <=> 4-Hydroxybutyryl-CoA. 4-Hydroxybutanoic acid + Acetyl-CoA <=> 4-Hydroxybutyryl-CoA + Acetate (R05336, EC 2.8.3.-). Catalysed by 4-hydroxybutyrate CoA-transferase: Clopa_4007.
* Crotonoyl-CoA => Butanoyl-CoA. Butanoyl-CoA + NAD+ <=> Crotonoyl-CoA + NADH + H+ (R01171, EC 1.3.1.44). Catalysed by enoyl-[acyl-carrier protein] reductase / trans-2-enoyl-CoA reductase (NAD+): Clopa_3224.
* Butanoyl-CoA => Crotonoyl-CoA. Butanoyl-CoA + FAD <=> FADH2 + Crotonoyl-CoA (R01175, EC 1.3.8.1). Catalysed by butyryl-CoA dehydrogenase: Clopa_1420.
* (S)-3-Hydroxybutanoyl-CoA <=> Acetoacetyl-CoA. (S)-3-Hydroxybutanoyl-CoA + NADP+ <=> Acetoacetyl-CoA + NADPH + H+ (R01976, EC 1.1.1.157). Catalysed by 3-hydroxybutyryl-CoA dehydrogenase: Clopa_1423.
* D-Glyceraldehyde 3-phosphate => 3-Phospho-D-glycerate. D-Glyceraldehyde 3-phosphate + NADP+ + H2O <=> 3-Phospho-D-glycerate + NADPH + H+ (R01058, EC 1.2.1.9). Catalysed by glyceraldehyde-3-phosphate dehydrogenase (NADP+): Clopa_3496.
* alpha-D-Glucose 6-phosphate <=> beta-D-Fructose 6-phosphate (R02740, EC 5.3.1.9). Catalysed by glucose-6-phosphate isomerase: Clopa_1401, Clopa_4421.
* L-Serine => Ammonia + Pyruvate. L-Serine <=> Pyruvate + Ammonia (R00220, EC 4.3.1.17, 4.3.1.19). Catalysed by L-serine dehydratase: Clopa_1254, Clopa_1255; threonine dehydratase: Clopa_1662.

[Modules complete in this genome]
* Cysteine biosynthesis, serine => cysteine (M00021)
* Citrate cycle, first carbon oxidation, oxaloacetate => 2-oxoglutarate (M00010)
* Glycolysis, core module involving three-carbon compounds (M00002)
* PRPP biosynthesis, ribose-5P => PRPP (M00005)
* Glycolysis (Embden-Meyerhof pathway), glucose => pyruvate (M00001)
* Pentose phosphate pathway, non-oxidative phase, fructose-6P => ribose-5P (M00007)
* Phosphate acetyltransferase-acetate kinase pathway, acetyl-CoA => acetate (M00579)
* Pyruvate oxidation, pyruvate => acetyl-CoA (M00307)
